Thiamine metabolism in Enterococcus faecalis TX4000
Subsystem of AGORA2 Enterococcus faecalis TX4000, a genome-scale metabolic model of Enterococcus faecalis TX4000, version 2.01. It holds 11 reactions and 20 genes.

1. tRNA uracil 4-sulfurtransferase (THII)
   Adenylyl-[ThiS protein] + S-sulfanylcysteine-[IscS protein] + Nicotinamide adenine dinucleotide phosphate - reduced ⇌ AMP + HS-[IscS protein] + Nicotinamide adenine dinucleotide phosphate + Thiocarboxy-[ThiS protein]  (cytosol)
   Genes: 749493.3.160_15.peg

2. thiazole phosphate synthesis (THZPSN)
   ATP + L-cysteine + 1-deoxy-D-xylulose 5-phosphate + L-tyrosine → 4-Hydroxy-benzyl alcohol + 4-Methyl-5-(2-phosphoethyl)-thiazole + L-alanine + AMP + Carbon dioxide + Water + proton + Diphosphate  (cytosol)
   Genes: unknown gene and (HMPREF9496_RS15470 or WP_002388307.1 or HMPREF9496_RS06965 or WP_002388226.1 or WP_002356959.1) and unknown genes

3. thiamine-phosphate diphosphorylase (TMPPP), EC 2.5.1.3
   2-Methyl-4-amino-5-hydroxymethylpyrimidine diphosphate + 4-Methyl-5-(2-phosphoethyl)-thiazole + proton → Diphosphate + Thiamin monophosphate  (cytosol)
   Genes: HMPREF9496_RS06000

4. thiamine-phosphate kinase (TMPK), EC 2.7.4.16
   ATP + Thiamin monophosphate → ADP + Thiamine diphosphate  (cytosol)
   Genes: HMPREF9496_RS09425 or WP_002355777.1

5. Thiamine-phosphate diphosphorylase (TMPPP_1)
   2-Methyl-4-amino-5-hydroxymethylpyrimidine diphosphate + 4-Methyl-5-[2-(phosphonooxy)ethyl]-1,3-thiazole-2-carboxylate + 2 proton ⇌ Carbon dioxide + Diphosphate + Thiamin monophosphate  (cytosol)
   Genes: 749493.3.526_5.peg

6. Thiamin Pyrophosphokinase (Ec 2.7.6.2) (TMDPK)
   ATP + Thiamin → AMP + proton + Thiamine diphosphate  (cytosol)
   Genes: HMPREF9496_RS16720

7. thiamine kinase (TMK), EC 2.7.1.89
   ATP + Thiamin → ADP + proton + Thiamin monophosphate  (cytosol)
   Genes: WP_002388285.1

8. thiaminase (TMN), EC 3.5.99.2
   Water + Thiamin → 4-Amino-5-hydroxymethyl-2-methylpyrimidine + 4-Methyl-5-(2-hydroxyethyl)-thiazole + proton  (cytosol)
   Genes: HMPREF9496_RS06045 or (WP_002355352.1 or HMPREF9496_RS15750 or HMPREF9496_RS15825)

9. hydroxymethylpyrimidine kinase (ATP) (HMPK1), EC 2.7.1.49
   4-Amino-5-hydroxymethyl-2-methylpyrimidine + ATP → 4-Amino-2-methyl-5-phosphomethylpyrimidine + ADP + proton  (cytosol)
   Genes: HMPREF9496_RS06005

10. phosphomethylpyrimidine kinase (PMPK), EC 2.7.4.7
   4-Amino-2-methyl-5-phosphomethylpyrimidine + ATP → 2-Methyl-4-amino-5-hydroxymethylpyrimidine diphosphate + ADP  (cytosol)
   Genes: 749493.3.527_18.peg

11. hydroxyethylthiazole kinase (HETZK), EC 2.7.1.50
   4-Methyl-5-(2-hydroxyethyl)-thiazole + ATP → 4-Methyl-5-(2-phosphoethyl)-thiazole + ADP + proton  (cytosol)
   Genes: WP_002384050.1 or HMPREF9496_RS05995

Genes: WP_002384050.1, HMPREF9496_RS05995, HMPREF9496_RS06005, 749493.3.527_18.peg, 749493.3.160_15.peg, HMPREF9496_RS15470, WP_002388307.1, HMPREF9496_RS06965, WP_002388226.1, WP_002356959.1, HMPREF9496_RS16720, WP_002388285.1, HMPREF9496_RS06045, WP_002355352.1, HMPREF9496_RS15750, HMPREF9496_RS15825, HMPREF9496_RS09425, WP_002355777.1, HMPREF9496_RS06000, 749493.3.526_5.peg